A KEGG organism pathway
Organism: Burkholderia multivorans ATCC BAA-247 (Prokaryotes > Bacteria > Betaproteobacteria > Burkholderia)
The steps and any description are KEGG's general ones. This genome's genes are matched to them by orthology.

[Interactions and regulation (reference wiring, genes placed by orthology)]
* NP80_4635 [rhlI] is linked to NP80_4633 [solR] via N-Octanoyl-L-homoserine lactone.
* NP80_4633 [solR] induces expression of NP80_4635 [rhlI].
* NP80_4633 [solR] acts indirectly on NP80_4842 [bapA] and lecB/NP80_3500 [bcl].
* NP80_3596 [rpfF] is linked to NP80_3595 [gmr] via cis-2-Dodecenoic acid.
* NP80_3595 [gmr] acts indirectly on NP80_4842 [bapA] and lecB/NP80_3500 [bcl].
* NP80_2683 [crp]/NP80_4307 [crp] induces expression of NP80_2740 [zur].
* NP80_4633 [solR] induces expression of NP80_1306 [qsmR].
* NP80_1306 [qsmR] induces expression of NP80_294 [flhC] and NP80_293 [flhD].

[Genes]
* hfq (NP80_1867): RNA chaperone Hfq [K03666]
* hfq (NP80_1610): RNA chaperone Hfq [K03666]
* trpE (NP80_566): anthranilate synthase component I [K01657; EC 4.1.3.27]
* NP80_565: glutamine amidotransferase of anthranilate synthase/aminodeoxychorismate synthase family protein [K01658; EC 4.1.3.27]
* NP80_4635: autoinducer synthetase family protein [K13061; EC 2.3.1.184]
* NP80_772: 3-deoxy-7-phosphoheptulonate synthase [K01626; EC 2.5.1.54]
* NP80_3321: 3-deoxy-7-phosphoheptulonate synthase [K01626; EC 2.5.1.54]
* NP80_293: flagellar transcriptional activator family protein [K02403]
* NP80_294: flagellar transcriptional activator family protein [K02402]
* NP80_2405: response regulator [K07667]
* NP80_5689: bacterial extracellular solute-binding family protein [K02055]
* NP80_5322: bacterial extracellular solute-binding family protein [K02055]
* NP80_3911: bacterial extracellular solute-binding family protein [K02055]
* NP80_5496: bacterial extracellular solute-binding family protein [K02055]
* NP80_1771: bacterial extracellular solute-binding family protein [K02055]
* NP80_1336: bacterial extracellular solute-binding family protein [K02055]
* NP80_3659: bacterial extracellular solute-binding family protein [K02055]
* NP80_4457: bacterial extracellular solute-binding family protein [K02055]
* NP80_5692: binding--dependent transport system inner membrane component family protein [K02053]
* NP80_5320: binding--dependent transport system inner membrane component family protein [K02053]
* NP80_3913: binding--dependent transport system inner membrane component family protein [K02053]
* NP80_5498: binding--dependent transport system inner membrane component family protein [K02053]
* NP80_1774: binding--dependent transport system inner membrane component family protein [K02053]
* NP80_1334: binding--dependent transport system inner membrane component family protein [K02053]
* NP80_1335: binding--dependent transport system inner membrane component family protein [K02053]
* NP80_3663: binding--dependent transport system inner membrane component family protein [K02053]
* NP80_5691: binding--dependent transport system inner membrane component family protein [K02054]
* NP80_5321: binding--dependent transport system inner membrane component family protein [K02054]
* NP80_3912: binding--dependent transport system inner membrane component family protein [K02054]
* NP80_5497: binding--dependent transport system inner membrane component family protein [K02054]
* NP80_1773: binding--dependent transport system inner membrane component family protein [K02054]
* NP80_3664: binding--dependent transport system inner membrane component family protein [K02054]
* NP80_5690: ABC transporter family protein [K02052]
* NP80_5319: ABC transporter family protein [K02052]
* NP80_3910: ABC transporter family protein [K02052]
* NP80_5495: polyamine ABC transporter, ATP-binding family protein [K02052]
* NP80_1772: ABC transporter family protein [K02052]
* NP80_1333: ABC transporter family protein [K02052]
* NP80_3665: ABC transporter family protein [K02052]
* NP80_4127: receptor ligand binding region family protein [K01999]
* NP80_1017: receptor ligand binding region family protein [K01999]
* NP80_4911: receptor ligand binding region family protein [K01999]
* NP80_215: periplasmic binding domain protein [K01999]
* NP80_219: periplasmic binding domain protein [K01999]
* NP80_2621: receptor ligand binding region family protein [K01999]
* NP80_242: receptor ligand binding region family protein [K01999]
* NP80_319: receptor ligand binding region family protein [K01999]
* NP80_3566: receptor ligand binding region family protein [K01999]
* NP80_2377: periplasmic binding domain protein [K01999]
* NP80_1271: receptor ligand binding region family protein [K01999]
* NP80_3622: receptor ligand binding region family protein [K01999]
* NP80_3993: periplasmic binding domain protein [K01999]
* NP80_4357: receptor ligand binding region family protein [K01999]
* NP80_5135: receptor ligand binding region family protein [K01999]
* NP80_3751: receptor ligand binding region family protein [K01999]
* NP80_5289: receptor ligand binding region family protein [K01999]
* NP80_4910: branched-chain amino acid transport system / permease component family protein [K01997]
* NP80_1018: branched-chain amino acid transport system / permease component family protein [K01997]
* NP80_216: branched-chain amino acid transport system / permease component family protein [K01997]
* NP80_220: branched-chain amino acid transport system / permease component family protein [K01997]
* NP80_2641: branched-chain amino acid transport system / permease component family protein [K01997]
* NP80_1495: branched-chain amino acid transport system / permease component family protein [K01997]
* NP80_3623: branched-chain amino acid transport system / permease component family protein [K01997]
* NP80_3992: branched-chain amino acid transport system / permease component family protein [K01997]
* NP80_221: branched-chain amino acid transport system / permease component family protein [K01995]
* urtE (NP80_3991): urea ABC transporter, ATP-binding protein UrtE [K01995]
* NP80_4909: branched-chain amino acid transport system / permease component family protein [K01998]
* NP80_1019: branched-chain amino acid transport system / permease component family protein [K01998]
* NP80_217: branched-chain amino acid transport system / permease component family protein [K01998]
* NP80_2640: branched-chain amino acid transport system / permease component family protein [K01998]
* NP80_1496: branched-chain amino acid transport system / permease component family protein [K01998]
* NP80_4908: ABC transporter family protein [K01995]
* NP80_1020: ABC transporter family protein [K01995]
* NP80_213: ABC transporter family protein [K01995]
* NP80_2639: ABC transporter family protein [K01995]
* NP80_1497: ABC transporter family protein [K01995]
* NP80_3624: ABC transporter family protein [K01995]
* NP80_4907: ABC transporter family protein [K01996]
* NP80_1021: ABC transporter family protein [K01996]
* NP80_214: ABC transporter family protein [K01996]
* NP80_2638: ABC transporter family protein [K01996]
* NP80_222: ABC transporter family protein [K01996]
* NP80_3625: branched chain amino acid ABC transporter, ATP-binding protein [K01996]
* NP80_1498: ABC transporter family protein [K01996]
* NP80_4633: sigma-70, region 4 family protein [K19666]
* NP80_3596: enoyl-CoA hydratase/isomerase family protein [K13816]
* NP80_3595: diguanylate cyclase domain protein [K14051; EC 3.1.4.52]
* NP80_4842: hypothetical protein [K20276]
* lecB (NP80_3499): fucose-binding lectin PA-IIL domain protein [K20277]
* NP80_3500: lectin [K20277]
* NP80_585: AMP-binding enzyme family protein [K01897; EC 6.2.1.3]
* NP80_5424: AMP-binding enzyme family protein [K01897; EC 6.2.1.3]
* NP80_1612: AMP-binding enzyme family protein [K01897; EC 6.2.1.3]
* NP80_2700: AMP-binding enzyme family protein [K01897; EC 6.2.1.3]
* NP80_2683: winged helix-turn-helix DNA-binding family protein [K10914]
* NP80_4307: cyclic nucleotide-binding domain protein [K10914]
* NP80_2740: ferric uptake regulator family protein [K09823]
* NP80_1306: iclR helix-turn-helix domain protein [K20329]
* ribA (NP80_4660): GTP cyclohydrolase II [K01497; EC 3.5.4.25]
* ribD (NP80_1049): riboflavin biosynthesis protein RibD [K11752; EC 3.5.4.26, 1.1.1.193]
* oprM (NP80_2748): outer membrane protein oprM [K18139]
* NP80_1718: efflux transporter, outer membrane factor (OMF) lipo, NodT family protein [K18139]
* oppA3 (NP80_3291): periplasmic oligopeptide-binding protein [K15580]
* NP80_3290: binding--dependent transport system inner membrane component family protein [K15581]
* NP80_3289: binding--dependent transport system inner membrane component family protein [K15582]
* NP80_3288: hypothetical protein [K15583]
* NP80_3287: hypothetical protein [K10823]
* NP80_4547: bacterial extracellular solute-binding s, 5 Middle family protein [K02035]
* NP80_4550: bacterial extracellular solute-binding s, 5 Middle family protein [K02035]
* NP80_4551: binding--dependent transport system inner membrane component family protein [K02033]
* NP80_4552: binding--dependent transport system inner membrane component family protein [K02034]
* NP80_4553: ABC transporter family protein [K02031]
* NP80_4554: ABC transporter family protein [K02032]
* yidC (NP80_135): membrane protein insertase [K03217]
* NP80_4530: subtilase family protein [K14645; EC 3.4.21.-]
* secE (NP80_378): preprotein translocase, SecE subunit [K03073]
* secG (NP80_2372): preprotein translocase, SecG subunit [K03075]
* secY (NP80_412): preprotein translocase, SecY subunit [K03076]
* yajC (NP80_751): preprotein translocase, YajC subunit [K03210]
* secA (NP80_606): preprotein translocase, SecA subunit [K03070; EC 7.4.2.8]
* ftsY (NP80_2926): signal recognition particle-docking protein FtsY [K03110]
* secB (NP80_2970): protein-export chaperone SecB [K03071]
* ffh (NP80_629): signal recognition particle protein [K03106; EC 3.6.5.4]
* NP80_5302: phosphoesterase family protein [K01114; EC 3.1.4.3]
* NP80_3078: phospholipase C, phosphocholine-specific [K01114; EC 3.1.4.3]
* NP80_4346: phosphoesterase family protein [K01114; EC 3.1.4.3]
* NP80_1272: phospholipase C, phosphocholine-specific [K01114; EC 3.1.4.3]
* NP80_3283: phospholipase C, phosphocholine-specific [K01114; EC 3.1.4.3]

This pathway is Quorum sensing - Burkholderia multivorans ATCC BAA-247.
KEGG pathway bmul02024
Class: Cellular Processes > Cellular community - prokaryotes
